One subsystem of KBase model GCF_000176855.2, a genome-scale metabolic model of Paracidovorax avenae ATCC 19860: 40 reactions and 42 genes.
The model file names no subsystems; reactions are grouped by the subsystem or pathway that their identifiers have in BiGG, VMH, KEGG or MetaCyc, so a group may be only a fragment of its pathway.

1. ATP:CMP phosphotransferase, EC 2.7.4.14, 2.7.4.25
   ATP + CMP + H+ <-> ADP + CDP  (cytosol)
   Genes: ACAV_RS09750

2. 2'-Deoxycytidine diphosphate:oxidized-thioredoxin 2'-oxidoreductase, EC 1.17.4.1
   CDP + trdrd -> H2O + dCDP + trdox  (cytosol)
   Genes: ACAV_RS03865 or ACAV_RS03870

3. ATP:dCDP phosphotransferase, EC 2.7.4.6
   ATP + dCDP <-> ADP + dCTP  (cytosol)
   Genes: ndk [ACAV_RS07140]

4. dCTP aminohydrolase, EC 3.5.4.13
   H2O + H+ + dCTP -> NH3 + dUTP  (cytosol)
   Genes: dcd [ACAV_RS05640]

5. ATP:dUDP phosphotransferase, EC 2.7.4.6
   ATP + dUDP <-> ADP + dUTP  (cytosol)
   Genes: ndk [ACAV_RS07140]

6. dUTP nucleotidohydrolase, EC 3.6.1.19, 3.6.1.23
   H2O + dUTP -> PPi + 2 H+ + dUMP  (cytosol)
   Genes: dut [ACAV_RS06595]

7. 2'-Deoxyuridine 5'-monophosphate phosphohydrolase, EC 3.1.3.5
   H2O + dUMP -> Phosphate + Deoxyuridine  (cytosol)
   Genes: (ACAV_RS19440 and ACAV_RS19240) or surE [ACAV_RS07110]

8. 5,10-Methylenetetrahydrofolate:dUMP C-methyltransferase, EC 2.1.1.45
   5-10-Methylenetetrahydrofolate + dUMP -> dTMP + Dihydrofolate  (cytosol)
   Genes: ACAV_RS07315

9. Thymidylate 5'-phosphohydrolase, EC 3.1.3.35, 3.1.3.5
   H2O + dTMP -> Phosphate + Thymidine  (cytosol)
   Genes: ACAV_RS19440 and ACAV_RS19240

10. thymidine:phosphate deoxy-alpha-D-ribosyltransferase, EC 2.4.2.2, 2.4.2.4
   Phosphate + Thymidine <-> Thymine + deoxyribose-1-phosphate  (cytosol)
   Genes: ACAV_RS08575 and ACAV_RS22730

11. 5,6-Dihydrothymine:NADP+ oxidoreductase, EC 1.3.1.2
   NADP + Dihydrothymine <-> NADPH + H+ + Thymine  (cytosol)
   Genes: preA [ACAV_RS04590]

12. ATP:dTMP phosphotransferase, EC 2.7.4.12, 2.7.4.13, 2.7.4.9
   ATP + H+ + dTMP <-> ADP + dTDP  (cytosol)
   Genes: tmk [ACAV_RS09030]

13. ATP:dTDP phosphotransferase, EC 2.7.4.6
   ATP + dTDP <-> ADP + TTP  (cytosol)
   Genes: ndk [ACAV_RS07140]

14. ATP:dCMP phosphotransferase, EC 2.7.4.14, 2.7.4.25
   ATP + H+ + dCMP <-> ADP + dCDP  (cytosol)
   Genes: ACAV_RS09750

15. NADPH:oxidized-thioredoxin oxidoreductase, EC 1.6.4.5, 1.8.1.9
   NADPH + H+ + trdox <-> NADP + trdrd  (cytosol)
   Genes: ACAV_RS10980 and ACAV_RS09455 and trxB [ACAV_RS16320]

16. 2'-Deoxyuridine 5'-diphosphate:oxidized-thioredoxin 2'-oxidoreductase, EC 1.17.4.1
   UDP + trdrd -> H2O + dUDP + trdox  (cytosol)
   Genes: ACAV_RS03865 or ACAV_RS03870

17. ATP:CDP phosphotransferase, EC 2.7.4.6
   ATP + CDP <-> ADP + CTP  (cytosol)
   Genes: ndk [ACAV_RS07140]

18. UTP:ammonia ligase(ADP-forming), EC 6.3.4.2
   ATP + NH3 + UTP <-> ADP + Phosphate + CTP + 2 H+  (cytosol)
   Genes: pyrG [ACAV_RS06585]

19. CTP aminohydrolase, EC 3.5.4.13
   H2O + CTP + H+ -> NH3 + UTP  (cytosol)
   Genes: dcd [ACAV_RS05640]

20. UTP:L-glutamine amido-ligase (ADP-forming), EC 6.3.4.2
   H2O + ATP + L-Glutamine + UTP -> ADP + Phosphate + L-Glutamate + CTP + 2 H+  (cytosol)
   Genes: pyrG [ACAV_RS06585]

21. ATP:UDP phosphotransferase, EC 2.7.4.6
   ATP + UDP <-> ADP + UTP  (cytosol)
   Genes: ndk [ACAV_RS07140]

22. 2'-Deoxycytidine 5'-monophosphate phosphohydrolase, EC 3.1.3.-, 3.1.3.5
   H2O + dCMP -> Phosphate + Deoxycytidine  (cytosol)
   Genes: ACAV_RS19440 and ACAV_RS19240

23. Cytosine aminohydrolase, EC 3.5.4.1
   H2O + H+ + Cytosine -> NH3 + Uracil  (cytosol)
   Genes: ACAV_RS10050

24. uracil hydro-lyase (adding D-ribose 5-phosphate;pseudouridine-5'-phosphate-forming), EC 3.2.-.-, 4.2.1.70
   Uracil + ribose-5-phosphate -> H2O + Pseudouridine 5'-phosphate  (cytosol)
   Genes: (ACAV_RS20775 and truB [ACAV_RS09200] and truA [ACAV_RS06025] and ACAV_RS03500) or (ACAV_RS07135 and ACAV_RS07245 and ACAV_RS05805 and ACAV_RS10420 and ACAV_RS07125 and ACAV_RS14150)

25. UMP:diphosphate phospho-alpha-D-ribosyltransferase, EC 2.4.2.9
   Uracil + PRPP -> PPi + H+ + UMP  (cytosol)
   Genes: upp [ACAV_RS10125] and pyrR [ACAV_RS04180]

26. Uridine 5'-monophosphate phosphohydrolase, EC 3.1.3.5
   H2O + UMP -> Phosphate + Uridine  (cytosol)
   Genes: ACAV_RS19440 and ACAV_RS19240

27. ATP:UMP phosphotransferase, EC 2.7.4.14, 2.7.4.22, 2.7.4.4
   ATP + H+ + UMP -> ADP + UDP  (cytosol)

28. 5,6-Dihydrouracil:NADP+ oxidoreductase, EC 1.3.1.2
   NADP + Hydrouracil <-> NADPH + H+ + Uracil  (cytosol)
   Genes: preA [ACAV_RS04590]

29. Orotidine-5'-phosphate:diphosphate phospho-alpha-D-ribosyl-transferase, EC 2.4.2.10
   PRPP + Orotate -> PPi + H+ + Orotidylic acid  (cytosol)
   Genes: pyrE [ACAV_RS01685]

30. orotidine-5'-phosphate carboxy-lyase (UMP-forming), EC 4.1.1.23
   H+ + Orotidylic acid -> CO2 + UMP  (cytosol)
   Genes: pyrF [ACAV_RS23010]

31. (S)-Dihydroorotate amidohydrolase, EC 3.5.2.3
   H2O + S-Dihydroorotate <-> H+ + N-Carbamoyl-L-aspartate  (cytosol)
   Genes: pyrC [ACAV_RS20925] and ACAV_RS04190

32. 2',3'-Cyclic CMP 3'-nucleotidohydrolase, EC 3.1.4.16
   H2O + 2',3'-Cyclic CMP -> H+ + 3'-CMP  (cytosol)
   Genes: ACAV_RS18445

33. Cytidine-5'-monophosphate phosphohydrolase, EC 3.1.3.5, 3.1.3.91
   H2O + CMP -> Phosphate + Cytidine  (cytosol)
   Genes: ACAV_RS19440 and ACAV_RS19240

34. ITP:cytidine 5'-phosphotransferase, EC 2.7.1.48
   ITP + Cytidine <-> CMP + H+ + IDP  (cytosol)
   Genes: ACAV_RS09750

35. 2',3'-Cyclic UMP 3'-nucleotidohydrolase, EC 3.1.4.16
   H2O + 2',3'-Cyclic UMP -> H+ + 3'-UMP  (cytosol)
   Genes: ACAV_RS18445

36. 5-Methylcytosine aminohydrolase, EC 3.5.4.1
   H2O + H+ + 5-Methylcytosine -> NH3 + Thymine  (cytosol)
   Genes: ACAV_RS10050

37. hydrogen-carbonate:L-glutamine amido-ligase (ADP-forming, carbamate-phosphorylating), EC 6.3.5.5
   H2O + 2 ATP + L-Glutamine + H2CO3 -> 2 ADP + Phosphate + L-Glutamate + 2 H+ + Carbamoylphosphate  (cytosol)
   Genes: carB [ACAV_RS12825] and carA [ACAV_RS12830]

38. Carbamoyl-phosphate:L-aspartate carbamoyltransferase, EC 2.1.3.2
   L-Aspartate + Carbamoylphosphate -> Phosphate + H+ + N-Carbamoyl-L-aspartate  (cytosol)
   Genes: ACAV_RS19140 and ACAV_RS04185 and pyrB [ACAV_RS06510]

39. 5,6-Dihydrouracil amidohydrolase, EC 3.5.2.2
   H2O + Hydrouracil -> H+ + 3-Ureidopropanoate  (cytosol)
   Genes: hydA [ACAV_RS04600]

40. 5,6-Dihydrothymine amidohydrolase, EC 3.5.2.2
   H2O + Dihydrothymine -> H+ + 3-Ureidoisobutyrate  (cytosol)
   Genes: hydA [ACAV_RS04600]

Subsystem: Pyrimidine metabolism